Ubiquinone and other terpenoid-quinone biosynthesis in an organism or community that the file does not name
Subsystem of allOutput (diCenzo-GC/S_meliloti_pSymA_swapping), a genome-scale metabolic model of an organism or community that the file does not name. It holds 14 reactions and 13 genes.
The model file names no subsystems; reactions are grouped by the subsystem or pathway that their identifiers have in BiGG, VMH, KEGG or MetaCyc, so a group may be only a fragment of its pathway.

1. chorismate pyruvate-lyase (4-hydroxybenzoate-forming) (rxn00966_c0), EC 4.1.3.40
   Chorismate → Pyruvate + 4-Hydroxybenzoate  (cytosol)
   Genes: unknown gene

2. Hydroxybenzoate octaprenyltransferase (rxn03893_c0), EC 2.5.1.-, 2.5.1.39
   4-Hydroxybenzoate + Farnesylfarnesylgeraniol → PPi + 3-Octaprenyl-4-hydroxybenzoate  (cytosol)
   Genes: Annotated_BL225C.CDS.7621

3. Octaprenyl-hydroxybenzoate decarboxylase (rxn03393_c0), EC 4.1.1.-
   H+ + 3-Octaprenyl-4-hydroxybenzoate → CO2 + 2-Octaprenylphenol  (cytosol)
   Genes: (Annotated_BL225C.CDS.11109 or Annotated_BL225C.CDS.13239 or Annotated_BL225C.CDS.11710) or (Annotated_BL225C.CDS.13238 or Annotated_BL225C.CDS.11110 or Annotated_BL225C.CDS.11711)

4. rxn03394 (rxn03394_c0), EC 1.14.13.-
   NADPH + H+ + O2 + 2-Octaprenylphenol → NADP + H2O + 2-Octaprenyl-6-hydroxyphenol  (cytosol)
   Genes: Annotated_BL225C.CDS.10605

5. 2-octaprenyl-6-hydroxyphenol methylase (rxn03395_c0), EC 2.1.1.222
   S-Adenosyl-L-methionine + 2-Octaprenyl-6-hydroxyphenol → H+ + S-Adenosyl-homocysteine + 2-Octaprenyl-6-methoxyphenol  (cytosol)
   Genes: Annotated_BL225C.CDS.9578

6. Chorismate hydroxymutase (rxn01258_c0), EC 5.4.4.2, 5.4.99.6
   Chorismate → Isochorismate  (cytosol)
   Genes: unknown gene

7. O-succinylbenzoate-CoA synthase (rxn02832_c0), EC 4.2.1.113
   SHCHC → H2O + Succinylbenzoate  (cytosol)
   Genes: unknown gene

8. O-Succinylbenzoate:CoA ligase (AMP-forming) (rxn02831_c0), EC 6.2.1.26
   CoA + H+ + ATP + Succinylbenzoate → PPi + AMP + Succinylbenzoyl-CoA  (cytosol)
   Genes: unknown gene

9. L-Tyrosine:2-oxoglutarate aminotransferase (rxn00527_c0), EC 2.6.1.1, 2.6.1.5, 2.6.1.57
   2-Oxoglutarate + L-Tyrosine ⇌ L-Glutamate + p-hydroxyphenylpyruvate  (cytosol)
   Genes: Annotated_BL225C.CDS.10547

10. 4-Hydroxyphenylpyruvate:oxygen oxidoreductase (rxn01827_c0), EC 1.13.11.27
   O2 + p-hydroxyphenylpyruvate → CO2 + Homogentisate  (cytosol)
   Genes: Annotated_BL225C.CDS.9905 or Annotated_BL225C.CDS.13449

11. rxn03397_c0, EC 2.1.1.201
   S-Adenosyl-L-methionine + 2-Octaprenyl-6-methoxy-1,4-benzoquinone → H+ + S-Adenosyl-homocysteine + 2-Octaprenyl-3-methyl-6-methoxy-1,4-benzoquinone  (cytosol)
   Genes: Annotated_BL225C.CDS.10606

12. 2-Octaprenyl-3-methyl-6-methoxy-1,4-benzoquinone ,NADPH2:oxygen (rxn04139_c0), EC 1.14.13.-
   NADPH + O2 + 2-Octaprenyl-3-methyl-6-methoxy-1,4-benzoquinone → NADP + H2O + 2-Octaprenyl-3-methyl-5-hydroxy-6-methoxy-1,4-benzoquinone  (cytosol)
   Genes: unknown gene

13. 3-demethylubiquinone-9 3-o-methyltransferase (rxn11946_c0), EC 2.1.1.64
   S-Adenosyl-L-methionine + 2-Octaprenyl-3-methyl-5-hydroxy-6-methoxy-1,4-benzoquinone → Ubiquinone-8 + S-Adenosyl-homocysteine  (cytosol)
   Genes: Annotated_BL225C.CDS.9578

14. rxn04674 (rxn04674_c0), EC 2.1.1.163
   S-Adenosyl-L-methionine + Demethylphylloquinone → H+ + S-Adenosyl-homocysteine + Vitamin K1  (cytosol)
   Genes: Annotated_BL225C.CDS.10606

Genes: Annotated_BL225C.CDS.9905, Annotated_BL225C.CDS.13449, Annotated_BL225C.CDS.10547, Annotated_BL225C.CDS.11109, Annotated_BL225C.CDS.13239, Annotated_BL225C.CDS.11710, Annotated_BL225C.CDS.13238, Annotated_BL225C.CDS.11110, Annotated_BL225C.CDS.11711, Annotated_BL225C.CDS.10605, Annotated_BL225C.CDS.9578, Annotated_BL225C.CDS.10606, Annotated_BL225C.CDS.7621